One subsystem of Path2Models BMID000000140384, a genome-scale metabolic model of Mycobacterium africanum (strain GM041182): 8 reactions and 17 genes.
The model assigns no subsystems; reactions are grouped by the KEGG pathway of their KEGG reaction, so a group may be only a fragment of its pathway. Arrows are two-way because the pipeline did not curate directions.

1. ATP:D-glucose 6-phosphotransferase, EC 2.7.1.1, 2.7.1.2
   H(+) + beta-D-glucose 6-phosphate(2-) + ADP ⇌ ATP + D-glucopyranose  (intracellular)
   Genes: MAF_06590
   KEGG R00299

2. 1D-myo-inositol-3-phosphate lyase (isomerizing), EC 5.5.1.4
   beta-D-glucose 6-phosphate(2-) ⇌ 1D-myo-inositol 3-phosphate(2-)  (intracellular)
   Genes: MAF_00460 or MetaCyc_GJCK_49_MONOMER
   KEGG R07324

3. 1D-myo-Inositol 3-phosphate phosphohydrolase, EC 3.1.3.25
   H2O + 1D-myo-inositol 3-phosphate(2-) ⇌ myo-inositol + phosphate  (intracellular)
   Genes: MAF_16160 or MAF_27050
   KEGG R01187

4. dTDP-6-deoxy-L-talose:NADP+ 4-oxidoreductase, EC 1.1.1.133, 1.1.1.134
   H(+) + dTDP-4-dehydro-6-deoxy-L-mannose(2-) + NADPH ⇌ NADP(+) + dTDP-6-deoxy-beta-L-mannose  (intracellular)
   Genes: MAF_32770 or MetaCyc_GJCK_3301_MONOMER
   KEGG R02776, R02777

5. dTDP-4-dehydro-6-deoxy-D-glucose 3,5-epimerase, EC 5.1.3.13
   dTDP-4-dehydro-6-deoxy-L-mannose(2-) ⇌ dTDP-4-dehydro-6-deoxy-alpha-D-glucose  (intracellular)
   Genes: MAF_34800 or MetaCyc_GJCK_3503_MONOMER
   KEGG R06514

6. dTDPglucose 4,6-hydro-lyase, EC 4.2.1.46
   H2O + dTDP-4-dehydro-6-deoxy-alpha-D-glucose ⇌ dTDP-alpha-D-glucose  (intracellular)
   Genes: MAF_34790 or MAF_37990 or MetaCyc_GJCK_3502_MONOMER or MetaCyc_GJCK_3506_MONOMER or MetaCyc_GJCK_3826_MONOMER
   KEGG R06513

7. dTTP:alpha-D-glucose-1-phosphate thymidylyltransferase, EC 2.7.7.24, 2.7.7.33
   H(+) + diphosphate(3-) + dTDP-alpha-D-glucose ⇌ H(+) + dTTP(3-) + alpha-D-glucose 1-phosphate(2-)  (intracellular)
   Genes: MAF_03360 or MetaCyc_GJCK_337_MONOMER
   KEGG R02328

8. alpha-D-Glucose 1-phosphate 1,6-phosphomutase, EC 5.4.2.2, 5.4.2.5
   beta-D-glucose 6-phosphate(2-) ⇌ alpha-D-glucose 1-phosphate(2-)  (intracellular)
   Genes: MAF_30750
   KEGG R08639

Genes: MAF_06590, MAF_16160, MAF_27050, MAF_00460, MetaCyc_GJCK_49_MONOMER, MAF_32770, MetaCyc_GJCK_3301_MONOMER, MAF_34800, MetaCyc_GJCK_3503_MONOMER, MAF_34790, MAF_37990, MetaCyc_GJCK_3502_MONOMER, MetaCyc_GJCK_3506_MONOMER, MetaCyc_GJCK_3826_MONOMER, MAF_03360, MetaCyc_GJCK_337_MONOMER, MAF_30750

Subsystem: Streptomycin biosynthesis